Lactobacillus hokkaidonensis LOOC260 (Tjmoutinho/Lactobacillus): Methane metabolism
Organism: Paucilactobacillus hokkaidonensis JCM 18461
3 reactions and 4 genes.
The model file names no subsystems; reactions are grouped by the subsystem or pathway that their identifiers have in BiGG, VMH, KEGG or MetaCyc, so a group may be only a fragment of its pathway.

1. D-arabino-hex-3-ulose-6-phosphate isomerase (rxn03644_c), EC 5.3.1.27
   D-arabino-6-Phospho-hex-3-ulose ⇌ D-fructose-6-phosphate  (cytosol)
   Genes: 1193095_._6_._peg_._1833

2. ATP:D-fructose-6-phosphate 1-phosphotransferase (rxn00545_c), EC 2.7.1.11
   ATP + D-fructose-6-phosphate ⇌ ADP + H+ + D-fructose-1,6-bisphosphate  (cytosol)
   Genes: 1193095_._6_._peg_._498 or 1193095_._6_._peg_._788

3. D-Fructose-1,6-bisphosphate 1-phosphohydrolase (rxn00549_c), EC 3.1.3.11
   H2O + D-fructose-1,6-bisphosphate → Phosphate + D-fructose-6-phosphate  (cytosol)
   Genes: 1193095_._6_._peg_._2076

Genes: 1193095_._6_._peg_._498, 1193095_._6_._peg_._788, 1193095_._6_._peg_._2076, 1193095_._6_._peg_._1833